One subsystem of NT5007 (franciscozorrilla/melanie_screen_GEMs), a genome-scale metabolic model of an organism or community that the file does not name: 3 reactions and 2 genes.
The model file names no subsystems; reactions are grouped by the subsystem or pathway that their identifiers have in BiGG, VMH, KEGG or MetaCyc, so a group may be only a fragment of its pathway.

1. FMN reductase  NADPH dependent
   FMN + H+ + NADPH -> NADP+ + Flavin mononucleotide reduced  (cytosol)

2. Menaquinol oxidase  71 protons
   2 H+ [cytosol] + 0.5 O2 [cytosol] + Menaquinol 7 [cytosol] -> H2O [cytosol] + 2 H+ [extracellular space] + Menaquinone 7 [cytosol]
   Genes: NZ_WBOA01000002_1_462 and NZ_WBOA01000002_1_463

3. NADH dehydrogenase  Menaquinone 7  no proton
   H+ + NADH + Menaquinone 7 -> NAD+ + Menaquinol 7  (cytosol)

Genes: NZ_WBOA01000002_1_462, NZ_WBOA01000002_1_463

Subsystem: Membrane bioenergetics